One subsystem of Model Exported from COBRA Toolbox (hongzhonglu/yeast_GEM_multi_omics_analysis), a genome-scale metabolic model of Saccharomyces cerevisiae S288C: 16 reactions and 21 genes.

- 2-deoxy-D-ribose + ATP => 2-deoxy-D-ribose 5-phosphate + ADP + H+ in the cytoplasm. deoxyribokinase, encoded by RBK1 [YCR036W].
- D-glucose 6-phosphate <=> D-glucose 1-phosphate in the cytoplasm. phosphoglucomutase, encoded by PGM2 [YMR105C] or PGM1 [YKL127W].
- alpha-D-ribose 1-phosphate(2-) <=> ribose-5-phosphate in the cytoplasm. phosphopentomutase, encoded by PGM1 [YKL127W] or PGM2 [YMR105C] or PRM15 [YMR278W].
- ATP + ribose-5-phosphate => AMP + H+ + PRPP in the cytoplasm. phosphoribosylpyrophosphate synthetase, encoded by (PRS1 [YKL181W] and PRS2 [YER099C]) or (PRS1 [YKL181W] and PRS3 [YHL011C]) or (PRS1 [YKL181W] and PRS4 [YBL068W]) or (PRS2 [YER099C] and PRS5 [YOL061W]) or (PRS4 [YBL068W] and PRS5 [YOL061W]).
- D-ribulose 5-phosphate <=> ribose-5-phosphate in the cytoplasm. ribose-5-phosphate isomerase, encoded by RKI1 [YOR095C].
- D-xylulose 5-phosphate + ribose-5-phosphate <=> glyceraldehyde 3-phosphate + sedoheptulose 7-phosphate in the cytoplasm. transketolase 1, encoded by TKL2 [YBR117C] or TKL1 [YPR074C].
- glyceraldehyde 3-phosphate + sedoheptulose 7-phosphate <=> D-erythrose 4-phosphate + D-fructose 6-phosphate in the cytoplasm. transaldolase, encoded by NQM1 [YGR043C] or TAL1 [YLR354C].
- D-erythrose 4-phosphate + D-xylulose 5-phosphate <=> D-fructose 6-phosphate + glyceraldehyde 3-phosphate in the cytoplasm. transketolase 2, encoded by TKL2 [YBR117C] or TKL1 [YPR074C].
- ATP + D-ribose => ADP + H+ + ribose-5-phosphate in the cytoplasm. ribokinase, encoded by RBK1 [YCR036W]. KEGG ID curated (PR #220)
- H+ + NADPH + 5-dehydro-D-gluconate => NADP(+) + D-gluconate in the cytoplasm. D-Gluconate:NADP+ 5-oxidoreductase, no gene assigned.
- D-glucose 6-phosphate + NADP(+) => 6-O-phosphono-D-glucono-1,5-lactone + H+ + NADPH in the cytoplasm. glucose 6-phosphate dehydrogenase, encoded by ZWF1 [YNL241C].
- 6-O-phosphono-D-glucono-1,5-lactone + H2O => 6-phospho-D-gluconate + H+ in the cytoplasm. 6-phosphogluconolactonase, encoded by SOL4 [YGR248W] or SOL3 [YHR163W].
- 6-phospho-D-gluconate + NADP(+) => carbon dioxide + D-ribulose 5-phosphate + NADPH in the cytoplasm. phosphogluconate dehydrogenase, encoded by GND2 [YGR256W] or GND1 [YHR183W].
- D-ribulose 5-phosphate <=> D-xylulose 5-phosphate in the cytoplasm. ribulose 5-phosphate 3-epimerase, encoded by RPE1 [YJL121C].
- ATP + D-gluconate <=> 6-phospho-D-gluconate + ADP + H+ in the cytoplasm. ATP:D-Gluconate 6-phosphotransferase, encoded by YDR248C. added after new annotation (PR #142)
- 6-phospho-D-gluconate + H2O => phosphate + D-gluconate in the cytoplasm. 6-phosphogluconate phosphatase, no gene assigned. metabolites observed in metabolomics data (PR #156) | model.S(610,3928) curated (PR #222)

Subsystem: Pentose phosphate pathway